A KEGG organism pathway
Organism: Stenotrophomonas maltophilia JV3 (Prokaryotes > Bacteria > other Gammaproteobacteria > Stenotrophomonas)
Genes are placed on KEGG's reference pathway by orthology. The organism may not use every step.

## Genes
- BurJV3_2734: glycosyl transferase family 2 [K11936; EC 2.4.1.-]
- BurJV3_2735: putative hemin storage system, HmsS transmembrane protein [K11937]

This pathway is Exopolysaccharide biosynthesis - Stenotrophomonas maltophilia JV3.
KEGG pathway buj00543
Class: Metabolism > Glycan biosynthesis and metabolism
